Transport, periplasmatic in Escherichia coli KTE192 (part 3 of 6)
Subsystem of AGORA2 Escherichia coli KTE192, a genome-scale metabolic model of Escherichia coli KTE192, version 2.01. It holds 1137 reactions.

reaction | equation | compartment | EC | gene rule | PMID
CVM1GLUCtex: cerivastatin-M1-glucuronide diffusion extracellular to periplasm | cerivastatin-M1-glucuronide [extracellular space] <=> cerivastatin-M1-glucuronide [periplasm] | several | - | - | -
CVM1GLUCt2pp: Glucuronate transport in via proton symport cerivastatin-M1-glucuronide, periplasmatic | cerivastatin-M1-glucuronide [periplasm] + proton [periplasm] => cerivastatin-M1-glucuronide [cytosol] + proton [cytosol] | several | - | - | -
CVM23GLUCtex: cerivastatin-M23-glucuronide diffusion extracellular to periplasm | cerivastatin-M23-glucuronide [extracellular space] <=> cerivastatin-M23-glucuronide [periplasm] | several | - | - | -
CVM23GLUCt2pp: Glucuronate transport in via proton symport cerivastatin-M23-glucuronide, periplasmatic | cerivastatin-M23-glucuronide [periplasm] + proton [periplasm] => cerivastatin-M23-glucuronide [cytosol] + proton [cytosol] | several | - | - | -
CYTDtex: Cytidine diffusion extracellular to periplasm | Cytidine [extracellular space] <=> Cytidine [periplasm] | several | - | - | -
CYTDt2rpp: Cytidine Transport in via Proton Symport, Reversible, periplasmatic | Cytidine [periplasm] + proton [periplasm] <=> Cytidine [cytosol] + proton [cytosol] | several | - | - | -
DAA_GLCtex: Deaminated Amiodarone Glucuronide (M14) diffusion extracellular to periplasm | Deaminated Amiodarone Glucuronide (M14) [extracellular space] <=> Deaminated Amiodarone Glucuronide (M14) [periplasm] | several | - | - | -
DAA_GLCt2pp: Glucuronate transport in via proton symport Deaminated Amiodarone Glucuronide (M14), periplasmatic | Deaminated Amiodarone Glucuronide (M14) [periplasm] + proton [periplasm] => Deaminated Amiodarone Glucuronide (M14) [cytosol] + proton [cytosol] | several | - | - | -
DAAtepp: beta-glucuronidase reaction product export Deaminated Amiodarone (M5), periplasmatic | Deaminated Amiodarone (M5) [cytosol] => Deaminated Amiodarone (M5) [periplasm] | several | - | - | -
DAAtex: Deaminated Amiodarone (M5) diffusion extracellular to periplasm | Deaminated Amiodarone (M5) [extracellular space] <=> Deaminated Amiodarone (M5) [periplasm] | several | - | - | -
DAD_2tex: 2-deoxyadenosine diffusion extracellular to periplasm | 2-deoxyadenosine [extracellular space] <=> 2-deoxyadenosine [periplasm] | several | - | - | -
DADNt2rpp: deoxyadenosine transport in via proton symport reversible, periplasmatic | 2-deoxyadenosine [periplasm] + proton [periplasm] <=> 2-deoxyadenosine [cytosol] + proton [cytosol] | several | - | - | -
DCF_GLCtex: Diclofenac Acyl Glucuronide diffusion extracellular to periplasm | Diclofenac Acyl Glucuronide [extracellular space] <=> Diclofenac Acyl Glucuronide [periplasm] | several | - | - | -
DCF_GLCt2pp: Glucuronate transport in via proton symport Diclofenac Acyl Glucuronide, periplasmatic | Diclofenac Acyl Glucuronide [periplasm] + proton [periplasm] => Diclofenac Acyl Glucuronide [cytosol] + proton [cytosol] | several | - | - | -
DCFtepp: beta-glucuronidase reaction product export Diclofenac, periplasmatic | Diclofenac [cytosol] => Diclofenac [periplasm] | several | - | - | -
DCFtex: Diclofenac diffusion extracellular to periplasm | Diclofenac [extracellular space] <=> Diclofenac [periplasm] | several | - | - | -
DCHACtex: deoxycholic acid diffusion extracellular to periplasm | deoxycholic acid [extracellular space] <=> deoxycholic acid [periplasm] | several | - | - | -
DCYTtex: Deoxycytidine diffusion extracellular to periplasm | Deoxycytidine [extracellular space] <=> Deoxycytidine [periplasm] | several | - | - | -
DCYTt2rpp: deoxycytidine transport in via proton symport reversible, periplasmatic | Deoxycytidine [periplasm] + proton [periplasm] <=> Deoxycytidine [cytosol] + proton [cytosol] | several | - | - | -
DDEA_GLCtex: Di-N-Desethylamiodarone Glucuronide Conjugate (DDEA_Glc)  diffusion extracellular to periplasm | Di-N-Desethylamiodarone Glucuronide Conjugate (DDEA_Glc) [extracellular space] <=> Di-N-Desethylamiodarone Glucuronide Conjugate (DDEA_Glc) [periplasm] | several | - | - | -
DDEA_GLCt2pp: Glucuronate transport in via proton symport Di-N-Desethylamiodarone Glucuronide Conjugate (DDEA_Glc), periplasmatic | Di-N-Desethylamiodarone Glucuronide Conjugate (DDEA_Glc) [periplasm] + proton [periplasm] => Di-N-Desethylamiodarone Glucuronide Conjugate (DDEA_Glc) [cytosol] + proton [cytosol] | several | - | - | -
DDEAtepp: beta-glucuronidase reaction product export Di-N-Desethylamiodarone (DDEA), periplasmatic | Di-N-Desethylamiodarone (DDEA) [cytosol] => Di-N-Desethylamiodarone (DDEA) [periplasm] | several | - | - | -
DDEAtex: Di-N-Desethylamiodarone (DDEA)  diffusion extracellular to periplasm | Di-N-Desethylamiodarone (DDEA) [extracellular space] <=> Di-N-Desethylamiodarone (DDEA) [periplasm] | several | - | - | -
DES_ASTZL_GLCtex: Desmethylastemozole Glucuronide diffusion extracellular to periplasm | Desmethylastemozole Glucuronide [extracellular space] <=> Desmethylastemozole Glucuronide [periplasm] | several | - | - | -
DES_ASTZL_GLCt2pp: Glucuronate transport in via proton symport Desmethylastemozole Glucuronide, periplasmatic | Desmethylastemozole Glucuronide [periplasm] + proton [periplasm] => Desmethylastemozole Glucuronide [cytosol] + proton [cytosol] | several | - | - | -
DES_ASTZLtepp: beta-glucuronidase reaction product export Desmethylastemizole, periplasmatic | Desmethylastemizole [cytosol] => Desmethylastemizole [periplasm] | several | - | - | -
DES_ASTZLtex: Desmethylastemizole diffusion extracellular to periplasm | Desmethylastemizole [extracellular space] <=> Desmethylastemizole [periplasm] | several | - | - | -
DFDCYTDtex: Gemcitabine diffusion extracellular to periplasm | Gemcitabine [extracellular space] <=> Gemcitabine [periplasm] | several | - | - | -
DFDCYTDDepp: Cytidine Deaminase (Gemcitabine), periplasmatic | Gemcitabine + Water + proton => 2,2-Difluorodeoxyuridine + Ammonium | periplasm | - | - | -
DFDURItex: 2,2-Difluorodeoxyuridine diffusion extracellular to periplasm | 2,2-Difluorodeoxyuridine [extracellular space] <=> 2,2-Difluorodeoxyuridine [periplasm] | several | - | - | -
DGCHOLtex: glycochenodeoxycholate diffusion extracellular to periplasm | glycochenodeoxycholate [extracellular space] <=> glycochenodeoxycholate [periplasm] | several | - | - | -
DGSNtex: Deoxyguanosine diffusion extracellular to periplasm | Deoxyguanosine [extracellular space] <=> Deoxyguanosine [periplasm] | several | - | - | -
DGSNt2pp: deoxyguanosine transport in via proton symport, periplasmatic | Deoxyguanosine [periplasm] + proton [periplasm] => Deoxyguanosine [cytosol] + proton [cytosol] | several | - | - | -
DH5FURAtex: 5,6-Dihydro-5-fluorouracil diffusion extracellular to periplasm | 5,6-Dihydro-5-fluorouracil [extracellular space] <=> 5,6-Dihydro-5-fluorouracil [periplasm] | several | - | - | -
DH5FURAtpp: 5,6-Dihydro 5-Fluoro Uracil Transport via Faciliated Diffusion, periplasmatic | 5,6-Dihydro-5-fluorouracil [periplasm] <=> 5,6-Dihydro-5-fluorouracil [cytosol] | several | - | - | -
DIGOXIN_GLCtex: Digoxin 16-Glucuronide diffusion extracellular to periplasm | Digoxin 16-Glucuronide [extracellular space] <=> Digoxin 16-Glucuronide [periplasm] | several | - | - | -
DIGOXIN_GLCt2pp: Glucuronate transport in via proton symport Digoxin 16-Glucuronide, periplasmatic | Digoxin 16-Glucuronide [periplasm] + proton [periplasm] => Digoxin 16-Glucuronide [cytosol] + proton [cytosol] | several | - | - | -
DIGOXINtepp: beta-glucuronidase reaction product export Digoxin, periplasmatic | Digoxin [cytosol] => Digoxin [periplasm] | several | - | - | -
DIGOXINtex: Digoxin diffusion extracellular to periplasm | Digoxin [extracellular space] <=> Digoxin [periplasm] | several | - | - | -
DINtex: Deoxyinosine diffusion extracellular to periplasm | Deoxyinosine [extracellular space] <=> Deoxyinosine [periplasm] | several | - | - | -
DINSt2pp: deoxyinosine transport in via proton symport, periplasmatic | Deoxyinosine [periplasm] + proton [periplasm] => Deoxyinosine [cytosol] + proton [cytosol] | several | - | - | -
DLB_GLCtex: Deleobuvir Glucuronide diffusion extracellular to periplasm | Deleobuvir Glucuronide [extracellular space] <=> Deleobuvir Glucuronide [periplasm] | several | - | - | -
DLB_GLCt2pp: Glucuronate transport in via proton symport Deleobuvir Glucuronide, periplasmatic | Deleobuvir Glucuronide [periplasm] + proton [periplasm] => Deleobuvir Glucuronide [cytosol] + proton [cytosol] | several | - | - | -
DLBtepp: beta-glucuronidase reaction product export Deleobuvir, periplasmatic | Deleobuvir [cytosol] => Deleobuvir [periplasm] | several | - | - | -
DLBtex: Deleobuvir diffusion extracellular to periplasm | Deleobuvir [extracellular space] <=> Deleobuvir [periplasm] | several | - | - | -
DMAtex: Dimethylamine diffusion extracellular to periplasm | Dimethylamine [extracellular space] <=> Dimethylamine [periplasm] | several | - | - | -
DMAt2rpp: Dimethylamine transport via proton symport, reversible, periplasmatic | Dimethylamine [periplasm] + proton [periplasm] <=> Dimethylamine [cytosol] + proton [cytosol] | several | - | - | -
DMSOtex: Dimethyl sulfoxide diffusion extracellular to periplasm | Dimethyl sulfoxide [extracellular space] <=> Dimethyl sulfoxide [periplasm] | several | - | - | -
DMStex: Dimethyl sulfide diffusion extracellular to periplasm | Dimethyl sulfide [extracellular space] <=> Dimethyl sulfide [periplasm] | several | - | - | -
DNPZ_5DEStepp: beta-glucuronidase reaction product export 5-O-Desmethyl Donepezil, periplasmatic | 5-O-Desmethyl Donepezil [cytosol] => 5-O-Desmethyl Donepezil [periplasm] | several | - | - | -
DNPZ_5DEStex: 5-O-Desmethyl Donepezil diffusion extracellular to periplasm | 5-O-Desmethyl Donepezil [extracellular space] <=> 5-O-Desmethyl Donepezil [periplasm] | several | - | - | -
DNPZ_6DEStepp: beta-glucuronidase reaction product export 6-O-Desmethyldonepezil, periplasmatic | 6-O-Desmethyldonepezil [cytosol] => 6-O-Desmethyldonepezil [periplasm] | several | - | - | -
DNPZ_6DEStex: 6-O-Desmethyldonepezil diffusion extracellular to periplasm | 6-O-Desmethyldonepezil [extracellular space] <=> 6-O-Desmethyldonepezil [periplasm] | several | - | - | -
DNPZ_M11tex: Donepezil Metabolite M11 diffusion extracellular to periplasm | Donepezil Metabolite M11 [extracellular space] <=> Donepezil Metabolite M11 [periplasm] | several | - | - | -
DNPZ_M11t2pp: Glucuronate transport in via proton symport Donepezil Metabolite M11, periplasmatic | Donepezil Metabolite M11 [periplasm] + proton [periplasm] => Donepezil Metabolite M11 [cytosol] + proton [cytosol] | several | - | - | -
DNPZ_M12tex: Donepezil Metabolite M12 diffusion extracellular to periplasm | Donepezil Metabolite M12 [extracellular space] <=> Donepezil Metabolite M12 [periplasm] | several | - | - | -
DNPZ_M12t2pp: Glucuronate transport in via proton symport Donepezil Metabolite M12, periplasmatic | Donepezil Metabolite M12 [periplasm] + proton [periplasm] => Donepezil Metabolite M12 [cytosol] + proton [cytosol] | several | - | - | -
DNPZ_M13tex: Donepezil Metabolite M13 diffusion extracellular to periplasm | Donepezil Metabolite M13 [extracellular space] <=> Donepezil Metabolite M13 [periplasm] | several | - | - | -
DNPZ_M13t2pp: Glucuronate transport in via proton symport Donepezil Metabolite M13, periplasmatic | Donepezil Metabolite M13 [periplasm] + proton [periplasm] => Donepezil Metabolite M13 [cytosol] + proton [cytosol] | several | - | - | -
DNPZ_M14tex: Donepezil Metabolite M14 diffusion extracellular to periplasm | Donepezil Metabolite M14 [extracellular space] <=> Donepezil Metabolite M14 [periplasm] | several | - | - | -
DNPZ_M14t2pp: Glucuronate transport in via proton symport Donepezil Metabolite M14, periplasmatic | Donepezil Metabolite M14 [periplasm] + proton [periplasm] => Donepezil Metabolite M14 [cytosol] + proton [cytosol] | several | - | - | -
DNPZ_M9tepp: beta-glucuronidase reaction product export Donepezil Metabolite M9, periplasmatic | Donepezil Metabolite M9 [cytosol] => Donepezil Metabolite M9 [periplasm] | several | - | - | -
DNPZ_M9tex: Donepezil Metabolite M9 diffusion extracellular to periplasm | Donepezil Metabolite M9 [extracellular space] <=> Donepezil Metabolite M9 [periplasm] | several | - | - | -
DOH_ETR_GLCtex: Etravarine Dihydroxylated Glucuronide diffusion extracellular to periplasm | Etravarine Dihydroxylated Glucuronide [extracellular space] <=> Etravarine Dihydroxylated Glucuronide [periplasm] | several | - | - | -
DOH_ETR_GLCt2pp: Glucuronate transport in via proton symport Etravarine Dihydroxylated Glucuronide, periplasmatic | Etravarine Dihydroxylated Glucuronide [periplasm] + proton [periplasm] => Etravarine Dihydroxylated Glucuronide [cytosol] + proton [cytosol] | several | - | - | -
DOH_ETRtepp: beta-glucuronidase reaction product export Etravarine Dihydroxylated (M4  M5  M6), periplasmatic | Etravarine Dihydroxylated (M4, M5, M6) [cytosol] => Etravarine Dihydroxylated (M4, M5, M6) [periplasm] | several | - | - | -
DOH_ETRtex: Etravarine Dihydroxylated (M4, M5, M6) diffusion extracellular to periplasm | Etravarine Dihydroxylated (M4, M5, M6) [extracellular space] <=> Etravarine Dihydroxylated (M4, M5, M6) [periplasm] | several | - | - | -
DOH_VCZ_GLCtex: Dihydroxyvoriconazole Glucuronide diffusion extracellular to periplasm | Dihydroxyvoriconazole Glucuronide [extracellular space] <=> Dihydroxyvoriconazole Glucuronide [periplasm] | several | - | - | -
DOH_VCZ_GLCt2pp: Glucuronate transport in via proton symport Dihydroxyvoriconazole Glucuronide, periplasmatic | Dihydroxyvoriconazole Glucuronide [periplasm] + proton [periplasm] => Dihydroxyvoriconazole Glucuronide [cytosol] + proton [cytosol] | several | - | - | -
DOH_VCZtepp: beta-glucuronidase reaction product export Dihydroxyvoriconazole, periplasmatic | Dihydroxyvoriconazole [cytosol] => Dihydroxyvoriconazole [periplasm] | several | - | - | -
DOH_VCZtex: Dihydroxyvoriconazole diffusion extracellular to periplasm | Dihydroxyvoriconazole [extracellular space] <=> Dihydroxyvoriconazole [periplasm] | several | - | - | -
DRIBtex: 2-deoxy-D-ribose diffusion extracellular to periplasm | 2-deoxy-D-ribose [extracellular space] <=> 2-deoxy-D-ribose [periplasm] | several | - | - | -
DRIBabcpp: Deoxyribose transport via ABC system, periplasmatic | ATP [cytosol] + 2-deoxy-D-ribose [periplasm] + Water [cytosol] => ADP [cytosol] + 2-deoxy-D-ribose [cytosol] + proton [cytosol] + hydrogenphosphate [cytosol] | several | - | - | -
DURItex: Deoxyuridine diffusion extracellular to periplasm | Deoxyuridine [extracellular space] <=> Deoxyuridine [periplasm] | several | - | - | -
DURIt2pp: deoxyuridine transport in via proton symport, periplasmatic | Deoxyuridine [periplasm] + proton [periplasm] => Deoxyuridine [cytosol] + proton [cytosol] | several | - | - | -
DXO_GLCtex: Dextrorphan O-Glucuronide diffusion extracellular to periplasm | Dextrorphan O-Glucuronide [extracellular space] <=> Dextrorphan O-Glucuronide [periplasm] | several | - | - | -
DXO_GLCt2pp: Glucuronate transport in via proton symport Dextrorphan O-Glucuronide, periplasmatic | Dextrorphan O-Glucuronide [periplasm] + proton [periplasm] => Dextrorphan O-Glucuronide [cytosol] + proton [cytosol] | several | - | - | -
DXOtepp: beta-glucuronidase reaction product export Dextrorphan, periplasmatic | Dextrorphan [cytosol] => Dextrorphan [periplasm] | several | - | - | -
DXOtex: Dextrorphan diffusion extracellular to periplasm | Dextrorphan [extracellular space] <=> Dextrorphan [periplasm] | several | - | - | -
EFV_GLCtex: Efavirenz Glucuronide diffusion extracellular to periplasm | Efavirenz Glucuronide [extracellular space] <=> Efavirenz Glucuronide [periplasm] | several | - | - | -
EFV_GLCt2pp: Glucuronate transport in via proton symport Efavirenz Glucuronide, periplasmatic | Efavirenz Glucuronide [periplasm] + proton [periplasm] => Efavirenz Glucuronide [cytosol] + proton [cytosol] | several | - | - | -
EFVtepp: beta-glucuronidase reaction product export Efavirenz, periplasmatic | Efavirenz [cytosol] => Efavirenz [periplasm] | several | - | - | -
EFVtex: Efavirenz diffusion extracellular to periplasm | Efavirenz [extracellular space] <=> Efavirenz [periplasm] | several | - | - | -
ELTR_GLCtex: Eltrombopag Glucuronide (M2) diffusion extracellular to periplasm | Eltrombopag Glucuronide (M2) [extracellular space] <=> Eltrombopag Glucuronide (M2) [periplasm] | several | - | - | -
ELTR_GLCt2pp: Glucuronate transport in via proton symport Eltrombopag Glucuronide (M2), periplasmatic | Eltrombopag Glucuronide (M2) [periplasm] + proton [periplasm] => Eltrombopag Glucuronide (M2) [cytosol] + proton [cytosol] | several | - | - | -
ELTR_M3tex: Eltrombopag M3 (Glucuronide Conjugate) diffusion extracellular to periplasm | Eltrombopag M3 (Glucuronide Conjugate) [extracellular space] <=> Eltrombopag M3 (Glucuronide Conjugate) [periplasm] | several | - | - | -
ELTR_M3t2pp: Glucuronate transport in via proton symport Eltrombopag M3 (Glucuronide Conjugate), periplasmatic | Eltrombopag M3 (Glucuronide Conjugate) [periplasm] + proton [periplasm] => Eltrombopag M3 (Glucuronide Conjugate) [cytosol] + proton [cytosol] | several | - | - | -
ELTR_M4tex: Eltrombopag M4 (Glucuronide Conjugate) diffusion extracellular to periplasm | Eltrombopag M4 (Glucuronide Conjugate) [extracellular space] <=> Eltrombopag M4 (Glucuronide Conjugate) [periplasm] | several | - | - | -
ELTR_M4t2pp: Glucuronate transport in via proton symport Eltrombopag M4 (Glucuronide Conjugate), periplasmatic | Eltrombopag M4 (Glucuronide Conjugate) [periplasm] + proton [periplasm] => Eltrombopag M4 (Glucuronide Conjugate) [cytosol] + proton [cytosol] | several | - | - | -
ELTRtepp: beta-glucuronidase reaction product export Eltrombopag, periplasmatic | Eltrombopag [cytosol] => Eltrombopag [periplasm] | several | - | - | -
ELTRtex: Eltrombopag diffusion extracellular to periplasm | Eltrombopag [extracellular space] <=> Eltrombopag [periplasm] | several | - | - | -
ESTRADIOLGLCtex: 17beta-estradiol 3-glucosiduronic acid diffusion extracellular to periplasm | 17beta-estradiol 3-glucosiduronic acid [extracellular space] <=> 17beta-estradiol 3-glucosiduronic acid [periplasm] | several | - | - | -
ESTRADIOLGLCt2ipp: Glucuronate transport in via proton symport estradiol-17-glucuronide, periplasmatic | 17beta-estradiol 3-glucosiduronic acid [periplasm] + proton [periplasm] => 17beta-estradiol 3-glucosiduronic acid [cytosol] + proton [cytosol] | several | - | - | -
ESTRADIOLtepp: beta-glucuronidase reaction product export estradiol, periplasmatic | Estradiol c [cytosol] => Estradiol c [periplasm] | several | - | - | -
ESTRADIOLtex: estradiol diffusion extracellular to periplasm | Estradiol c [extracellular space] <=> Estradiol c [periplasm] | several | - | - | -
ESTRIOLGLCtex: 16-Glucuronide-estriol diffusion extracellular to periplasm | 16-Glucuronide-estriol [extracellular space] <=> 16-Glucuronide-estriol [periplasm] | several | - | - | -
ESTRIOLGLCt2pp: Glucuronate transport in via proton symport estriol-16-glucuronide, periplasmatic | 16-Glucuronide-estriol [periplasm] + proton [periplasm] => 16-Glucuronide-estriol [cytosol] + proton [cytosol] | several | - | - | -
ESTRIOLtepp: beta-glucuronidase reaction product export estriol, periplasmatic | Estriol c [cytosol] => Estriol c [periplasm] | several | - | - | -
ESTRIOLtex: estriol diffusion extracellular to periplasm | Estriol c [extracellular space] <=> Estriol c [periplasm] | several | - | - | -
ESTRONEGLCtex: estrone 3-glucosiduronic acid diffusion extracellular to periplasm | estrone 3-glucosiduronic acid [extracellular space] <=> estrone 3-glucosiduronic acid [periplasm] | several | - | - | -
ESTRONEGLCt2pp: Glucuronate transport in via proton symport Estrone-3-glucuronide, periplasmatic | estrone 3-glucosiduronic acid [periplasm] + proton [periplasm] => estrone 3-glucosiduronic acid [cytosol] + proton [cytosol] | several | - | - | -
ESTRONEtex: estrone diffusion extracellular to periplasm | Estrone cytosol [extracellular space] <=> Estrone cytosol [periplasm] | several | - | - | -
ESTRONEtpp: beta-glucuronidase reaction product export estrone, periplasmatic | Estrone cytosol [cytosol] => Estrone cytosol [periplasm] | several | - | - | -
ETHAtex: etha[c] diffusion extracellular to periplasm | Ethanolamine [extracellular space] <=> Ethanolamine [periplasm] | several | - | - | -
ETHAt2pp: Ethanolamine transport in via proton symport, periplasmatic | Ethanolamine [periplasm] + proton [periplasm] => Ethanolamine [cytosol] + proton [cytosol] | several | - | - | -
ETHSO3tex: ethanesulfonate diffusion extracellular to periplasm | ethanesulfonate [extracellular space] <=> ethanesulfonate [periplasm] | several | - | - | -
ETHSO3abcpp: ethanesulfonate transport via ABC system, periplasmatic | ATP [cytosol] + ethanesulfonate [periplasm] + Water [cytosol] => ADP [cytosol] + ethanesulfonate [cytosol] + proton [cytosol] + hydrogenphosphate [cytosol] | several | - | - | -
ETOHtex: ethanol diffusion extracellular to periplasm | Ethanol [extracellular space] <=> Ethanol [periplasm] | several | - | - | -
ETOHt2rpp: ethanol reversible transport via proton symport, periplasmatic | Ethanol [periplasm] + proton [periplasm] <=> Ethanol [cytosol] + proton [cytosol] | several | - | - | -
EZTMB_GLCtex: Ezetimibe Glucuronide diffusion extracellular to periplasm | Ezetimibe Glucuronide [extracellular space] <=> Ezetimibe Glucuronide [periplasm] | several | - | - | -
EZTMB_GLCt2pp: Glucuronate transport in via proton symport Ezetimibe Glucuronide, periplasmatic | Ezetimibe Glucuronide [periplasm] + proton [periplasm] => Ezetimibe Glucuronide [cytosol] + proton [cytosol] | several | - | - | -
EZTMBtepp: beta-glucuronidase reaction product export Ezetimibe, periplasmatic | Ezetimibe [cytosol] => Ezetimibe [periplasm] | several | - | - | -
EZTMBtex: Ezetimibe diffusion extracellular to periplasm | Ezetimibe [extracellular space] <=> Ezetimibe [periplasm] | several | - | - | -
FALDtex: formaldehyde diffusion extracellular to periplasm | formaldehyde [extracellular space] <=> formaldehyde [periplasm] | several | - | - | -
r1421pp: Free Diffusion, periplasmatic | formaldehyde [periplasm] <=> formaldehyde [cytosol] | several | - | - | -
FCSNtex: 5-Fluorocytosine diffusion extracellular to periplasm | 5-Fluorocytosine [extracellular space] <=> 5-Fluorocytosine [periplasm] | several | - | - | -
FCSNtpp: 5-fluorocytosine transport via Faciliated Diffusion, periplasmatic | 5-Fluorocytosine [periplasm] <=> 5-Fluorocytosine [cytosol] | several | - | - | -
FE2tex: Fe2+ diffusion extracellular to periplasm | Fe2+ [extracellular space] <=> Fe2+ [periplasm] | several | - | - | -
FE2abcpp: iron (II) transport via ABC system, periplasmatic | ATP [cytosol] + Fe2+ [periplasm] + Water [cytosol] => ADP [cytosol] + Fe2+ [cytosol] + proton [cytosol] + hydrogenphosphate [cytosol] | several | - | - | -
FE3tex: Fe3+ diffusion extracellular to periplasm | Fe3+ [extracellular space] <=> Fe3+ [periplasm] | several | - | - | -
FE3abcpp: iron (III) transport via ABC system, periplasmatic | ATP [cytosol] + Fe3+ [periplasm] + Water [cytosol] => ADP [cytosol] + Fe3+ [cytosol] + proton [cytosol] + hydrogenphosphate [cytosol] | several | 3.6.3.30 | - | -
FE3t4pp: iron III transport, periplasmatic | Fe3+ [periplasm] => Fe3+ [cytosol] | several | - | - | -
FECRMtex: Ferrichrome diffusion extracellular to periplasm | Ferrichrome [extracellular space] <=> Ferrichrome [periplasm] | several | - | - | -
FECRMabcpp: Ferrichrome transport via ABC module, periplasmatic | ATP [cytosol] + Ferrichrome [periplasm] + Water [cytosol] => ADP [cytosol] + Ferrichrome [cytosol] + proton [cytosol] + hydrogenphosphate [cytosol] | several | 3.6.3.34 | - | -
FOLtepp: Folate secretion, periplasmatic | Folate [cytosol] => Folate [periplasm] | several | - | - | -
FOLtex: Folate diffusion extracellular to periplasm | Folate [extracellular space] <=> Folate [periplasm] | several | - | - | -
FORtex: Formate diffusion extracellular to periplasm | Formate [extracellular space] <=> Formate [periplasm] | several | - | - | -
FORtpp: formate transport via diffusion, periplasmatic | Formate [periplasm] <=> Formate [cytosol] | several | - | - | -
FRUURtex: D-Fructuronate diffusion extracellular to periplasm | D-Fructuronate [extracellular space] <=> D-Fructuronate [periplasm] | several | - | - | -
FRUURt2rpp: D-fructuronate transport via proton symport, reversible, periplasmatic | D-Fructuronate [periplasm] + proton [periplasm] <=> D-Fructuronate [cytosol] + proton [cytosol] | several | - | - | -
FRUtex: D-Fructose diffusion extracellular to periplasm | D-Fructose [extracellular space] <=> D-Fructose [periplasm] | several | - | - | -
FRUptspp: D-fructose transport via PEP:Pyr PTS, periplasmatic | D-Fructose [periplasm] + Phosphoenolpyruvate [cytosol] => D-Fructose 1-phosphate [cytosol] + Pyruvate [cytosol] | several | - | - | -
FUC1P_Ltex: L-Fucose 1-phosphate diffusion extracellular to periplasm | L-Fucose 1-phosphate [extracellular space] <=> L-Fucose 1-phosphate [periplasm] | several | - | - | -
F1PPtpp: Fucose 1-phosphate transport via phosphate antiport, periplasmatic | L-Fucose 1-phosphate [periplasm] + 2 hydrogenphosphate [cytosol] <=> L-Fucose 1-phosphate [cytosol] + 2 hydrogenphosphate [periplasm] | several | - | - | -
FUMtex: Fumarate diffusion extracellular to periplasm | Fumarate [extracellular space] <=> Fumarate [periplasm] | several | - | - | -
FUMt2_2pp: Fumarate transport via proton symport (2 H), periplasmatic | Fumarate [periplasm] + 2 proton [periplasm] => Fumarate [cytosol] + 2 proton [cytosol] | several | - | - | -
FUMtpp: Fumarate transport via diffusion, periplasmatic | Fumarate [cytosol] <=> Fumarate [periplasm] | several | - | - | -
FUMt2pp: fumarate irreversible transport via symport, periplasmatic | Fumarate [periplasm] + proton [periplasm] => Fumarate [cytosol] + proton [cytosol] | several | - | - | -
FVSGLUCtex: fluvstatin-glucuronide diffusion extracellular to periplasm | fluvstatin-glucuronide [extracellular space] <=> fluvstatin-glucuronide [periplasm] | several | - | - | -
FVSGLUCt2pp: Glucuronate transport in via proton symport fluvstatin-glucuronide, periplasmatic | fluvstatin-glucuronide [periplasm] + proton [periplasm] => fluvstatin-glucuronide [cytosol] + proton [cytosol] | several | - | - | -
FVSTETGLUtex: des-isopropyl-dihydro-fluvastatin-tetranor-glucuronide diffusion extracellular to periplasm | des-isopropyl-dihydro-fluvastatin-tetranor-glucuronide [extracellular space] <=> des-isopropyl-dihydro-fluvastatin-tetranor-glucuronide [periplasm] | several | - | - | -
FVSTETGLUt2pp: Glucuronate transport in via proton symport des-isopropyl-dihydro-fluvastatin-tetranor-glucuronide, periplasmatic | des-isopropyl-dihydro-fluvastatin-tetranor-glucuronide [periplasm] + proton [periplasm] => des-isopropyl-dihydro-fluvastatin-tetranor-glucuronide [cytosol] + proton [cytosol] | several | - | - | -
FVSTETtepp: beta-glucuronidase reaction product export des-isopropyl-dihydro-fluvastatin-tetranor, periplasmatic | des-isopropyl-dihydro-fluvastatin-tetranor [cytosol] => des-isopropyl-dihydro-fluvastatin-tetranor [periplasm] | several | - | - | -
FVSTETtex: des-isopropyl-dihydro-fluvastatin-tetranor diffusion extracellular to periplasm | des-isopropyl-dihydro-fluvastatin-tetranor [extracellular space] <=> des-isopropyl-dihydro-fluvastatin-tetranor [periplasm] | several | - | - | -
FVStepp: beta-glucuronidase reaction product export fluvastatin, periplasmatic | fluvastatin [cytosol] => fluvastatin [periplasm] | several | - | - | -
FVStex: fluvastatin diffusion extracellular to periplasm | fluvastatin [extracellular space] <=> fluvastatin [periplasm] | several | - | - | -
G6Ptex: D-Glucose 6-phosphate diffusion extracellular to periplasm | D-Glucose 6-phosphate [extracellular space] <=> D-Glucose 6-phosphate [periplasm] | several | - | - | -
G6Pt6_2pp: Glucose-6-phosphate transport via phosphate antiport, periplasmatic | D-Glucose 6-phosphate [periplasm] + 2 hydrogenphosphate [cytosol] => D-Glucose 6-phosphate [cytosol] + 2 hydrogenphosphate [periplasm] | several | - | - | -
GALCTN_Dtex: D-Galactonate diffusion extracellular to periplasm | D-Galactonate [extracellular space] <=> D-Galactonate [periplasm] | several | - | - | -
GALCTNt2rpp: D-galactonate transport via proton symport, reversible, periplasmatic | D-Galactonate [periplasm] + proton [periplasm] <=> D-Galactonate [cytosol] + proton [cytosol] | several | - | - | -
GALCT_Dtex: D-Galactarate diffusion extracellular to periplasm | D-Galactarate [extracellular space] <=> D-Galactarate [periplasm] | several | - | - | -
GALACtpp: galactarate transport in via proton symport, periplasmatic | D-Galactarate [periplasm] + proton [periplasm] <=> D-Galactarate [cytosol] + proton [cytosol] | several | - | - | -
GALTtex: galactitol diffusion extracellular to periplasm | galactitol [extracellular space] <=> galactitol [periplasm] | several | - | - | -
GALTptspp: Galactitol transport via PEP:Pyr PTS, periplasmatic | galactitol [periplasm] + Phosphoenolpyruvate [cytosol] => Galactitol 1-phosphate [cytosol] + Pyruvate [cytosol] | several | - | - | -
GALURt2rpp: galacturonate transport in via proton symport, periplasmatic | D-Galacturonate [cytosol] + proton [cytosol] <=> D-Galacturonate [periplasm] + proton [periplasm] | several | - | - | -
GALURtex: D-Galacturonate diffusion extracellular to periplasm | D-Galacturonate [extracellular space] <=> D-Galacturonate [periplasm] | several | - | - | -
GALtex: D-Galactose diffusion extracellular to periplasm | D-Galactose [extracellular space] <=> D-Galactose [periplasm] | several | - | - | -
GALabcpp: D-galactose transport via ABC system, periplasmatic | ATP [cytosol] + D-Galactose [periplasm] + Water [cytosol] => ADP [cytosol] + D-Galactose [cytosol] + proton [cytosol] + hydrogenphosphate [cytosol] | several | 3.6.3.17 | - | -
GALt1rpp: Galactose Transport (Uniport), periplasmatic | D-Galactose [periplasm] <=> D-Galactose [cytosol] | several | - | - | -
GALt2_2ipp: D-Galactose Transport via Proton Symport, periplasmatic | D-Galactose [periplasm] + 2 proton [periplasm] => D-Galactose [cytosol] + 2 proton [cytosol] | several | - | - | -
GAMtex: D-Glucosamine diffusion extracellular to periplasm | D-Glucosamine [extracellular space] <=> D-Glucosamine [periplasm] | several | - | - | -
GAMptspp: D-glucosamine transport via PEP:Pyr PTS, periplasmatic | D-Glucosamine [periplasm] + Phosphoenolpyruvate [cytosol] => D-Glucosamine 6-phosphate [cytosol] + Pyruvate [cytosol] | several | - | - | -
GBBTNtpp: gamma-butyrobetaine transport, periplasmatic | gamma-butyrobetaine [cytosol] => gamma-butyrobetaine [periplasm] | several | - | - | -
GCHOLAtex: Glycocholate diffusion extracellular to periplasm | glycocholate [extracellular space] <=> glycocholate [periplasm] | several | - | - | -
GLC3MEACPtex: glucuronide-conjugate of 3-methoxy-acetaminophen diffusion extracellular to periplasm | glucuronide-conjugate of 3-methoxy-acetaminophen [extracellular space] <=> glucuronide-conjugate of 3-methoxy-acetaminophen [periplasm] | several | - | - | -
GLC3MEACPt2pp: Glucuronate transport in via proton symport glucuronide-conjugate of 3-methoxy-acetaminophen, periplasmatic | glucuronide-conjugate of 3-methoxy-acetaminophen [periplasm] + proton [periplasm] => glucuronide-conjugate of 3-methoxy-acetaminophen [cytosol] + proton [cytosol] | several | - | - | -
GLCNtex: D-gluconate diffusion extracellular to periplasm | D-gluconate [extracellular space] <=> D-gluconate [periplasm] | several | - | - | -
GLCNt2rpp: D-gluconate transport via proton symport, reversible, periplasmatic | D-gluconate [periplasm] + proton [periplasm] <=> D-gluconate [cytosol] + proton [cytosol] | several | - | - | -
GLCRtex: D-glucarate(2-) diffusion extracellular to periplasm | D-glucarate(2-) [extracellular space] <=> D-glucarate(2-) [periplasm] | several | - | - | -
GLCRt2pp: glucarate transport in via proton symport, periplasmatic | D-glucarate(2-) [periplasm] + proton [periplasm] <=> D-glucarate(2-) [cytosol] + proton [cytosol] | several | - | - | -
GLCURtex: D-glucuronate diffusion extracellular to periplasm | D-glucuronate [extracellular space] <=> D-glucuronate [periplasm] | several | - | - | -
GLCURt2rpp: glucuronate transport in via proton symport, periplasmatic | D-glucuronate [periplasm] + proton [periplasm] <=> D-glucuronate [cytosol] + proton [cytosol] | several | - | - | -
GLC_Dtex: D-glucose diffusion extracellular to periplasm | D-glucose [extracellular space] <=> D-glucose [periplasm] | several | - | - | -
GLCabcpp: D-glucose transport via ABC system, periplasmatic | ATP [cytosol] + D-glucose [periplasm] + Water [cytosol] => ADP [cytosol] + D-glucose [cytosol] + proton [cytosol] + hydrogenphosphate [cytosol] | several | 3.6.3.17 | - | -
GLCptspp: D-glucose transport via PEP:Pyr PTS, periplasmatic | D-glucose [periplasm] + Phosphoenolpyruvate [cytosol] => D-Glucose 6-phosphate [cytosol] + Pyruvate [cytosol] | several | - | - | -
GLCt2pp: D-glucose transport in via proton symport, periplasmatic | D-glucose [periplasm] + proton [periplasm] => D-glucose [cytosol] + proton [cytosol] | several | - | - | -
GLN_Ltex: L-glutamine diffusion extracellular to periplasm | L-glutamine [extracellular space] <=> L-glutamine [periplasm] | several | - | - | -
GLNabcpp: L-glutamine transport via ABC system, periplasmatic | ATP [cytosol] + L-glutamine [periplasm] + Water [cytosol] => ADP [cytosol] + L-glutamine [cytosol] + proton [cytosol] + hydrogenphosphate [cytosol] | several | 3.6.3.21 | - | -
GLNt2rpp: L-glutamine reversible transport via proton symport, periplasmatic | L-glutamine [periplasm] + proton [periplasm] <=> L-glutamine [cytosol] + proton [cytosol] | several | - | - | -
GLTMN_GLCtex: Galantamine Glucuronide diffusion extracellular to periplasm | Galantamine Glucuronide [extracellular space] <=> Galantamine Glucuronide [periplasm] | several | - | - | -
GLTMN_GLCt2pp: Glucuronate transport in via proton symport Galantamine Glucuronide, periplasmatic | Galantamine Glucuronide [periplasm] + proton [periplasm] => Galantamine Glucuronide [cytosol] + proton [cytosol] | several | - | - | -
GLTMNtepp: beta-glucuronidase reaction product export Galantamine, periplasmatic | Galantamine [cytosol] => Galantamine [periplasm] | several | - | - | -
GLTMNtex: Galantamine diffusion extracellular to periplasm | Galantamine [extracellular space] <=> Galantamine [periplasm] | several | - | - | -
GLU_Ltex: L-glutamate diffusion extracellular to periplasm | L-glutamate [extracellular space] <=> L-glutamate [periplasm] | several | - | - | -
GLUabcpp: L-glutamate transport via ABC system, periplasmatic | ATP [cytosol] + L-glutamate [periplasm] + Water [cytosol] => ADP [cytosol] + L-glutamate [cytosol] + proton [cytosol] + hydrogenphosphate [cytosol] | several | 3.6.3.21 | - | -
GLUt2pp: L-glutamate transport in via proton symport, periplasmatic | L-glutamate [periplasm] + proton [periplasm] => L-glutamate [cytosol] + proton [cytosol] | several | - | - | -
r1144pp: Major Facilitator (Mfs) Tcdb:2.A.18.6.3, periplasmatic | L-glutamate [periplasm] + Sodium [periplasm] => L-glutamate [cytosol] + Sodium [cytosol] | several | - | - | -
GLYASNtex: Glycyl-L-asparagine diffusion extracellular to periplasm | Glycyl-L-asparagine [extracellular space] <=> Glycyl-L-asparagine [periplasm] | several | - | - | -
GLYASNabcpp: Glycyl-L-asparagine transport via ABC system, periplasmatic | ATP [cytosol] + Glycyl-L-asparagine [periplasm] + Water [cytosol] => ADP [cytosol] + Glycyl-L-asparagine [cytosol] + proton [cytosol] + hydrogenphosphate [cytosol] | several | - | - | -
GLYASPtex: Glycyl-L-aspartate diffusion extracellular to periplasm | Glycyl-L-aspartate [extracellular space] <=> Glycyl-L-aspartate [periplasm] | several | - | - | -
GLYASPabcpp: Glycyl-L-aspartate transport via ABC system, periplasmatic | ATP [cytosol] + Glycyl-L-aspartate [periplasm] + Water [cytosol] => ADP [cytosol] + Glycyl-L-aspartate [cytosol] + proton [cytosol] + hydrogenphosphate [cytosol] | several | - | - | -
GLYBtex: glycine betaine diffusion extracellular to periplasm | glycine betaine [extracellular space] <=> glycine betaine [periplasm] | several | - | - | -
GLYBabcpp: Glycine betaine transport via ABC system, periplasmatic | ATP [cytosol] + glycine betaine [periplasm] + Water [cytosol] => ADP [cytosol] + glycine betaine [cytosol] + proton [cytosol] + hydrogenphosphate [cytosol] | several | - | - | -
GLYBt2rpp: Glycine betaine transport via proton symport, reversible, periplasmatic | glycine betaine [periplasm] + proton [periplasm] <=> glycine betaine [cytosol] + proton [cytosol] | several | - | - | -
GLYC3Ptex: Glycerol 3-phosphate diffusion extracellular to periplasm | Glycerol 3-phosphate [extracellular space] <=> Glycerol 3-phosphate [periplasm] | several | - | - | -